Cardiolipin Biosynthesis CL(22:6(4Z,7Z,10Z,13Z,16Z,19Z)/20:4(5Z,8Z,11Z,14Z)/18:2(9Z,12Z)/20:5(5Z,8Z,11Z,14Z,17Z)) (SMP0251277)

Organism: Homo sapiens
Category: Metabolite Pathway / Metabolic

Reactions among these elements:
1. Dihydroxyacetone phosphate + NADH => Glycerol 3-phosphate + NAD; catalysed by Glycerol-3-phosphate dehydrogenase [NAD(+)], cytoplasmic (GPD1)
2. Docosahexaenoyl-CoA + Glycerol 3-phosphate => Coenzyme A + LysoPA(22:6(4Z,7Z,10Z,13Z,16Z,19Z)/0:0); catalysed by Glycerol-3-phosphate acyltransferase (GPAM)
3. LysoPA(22:6(4Z,7Z,10Z,13Z,16Z,19Z)/0:0) + Arachidonyl-CoA => PA(22:6(4Z,7Z,10Z,13Z,16Z,19Z)/20:4(5Z,8Z,11Z,14Z)) + Coenzyme A; catalysed by 1-Acyl-sn-glycerol-3-phosphate acyltransferase epsilon (AGPAT5)
4. Cytidine triphosphate + PA(22:6(4Z,7Z,10Z,13Z,16Z,19Z)/20:4(5Z,8Z,11Z,14Z)) => Pyrophosphate + CDP-DG(22:6(4Z,7Z,10Z,13Z,16Z,19Z)/20:4(5Z,8Z,11Z,14Z)); catalysed by Phosphatidate cytidylyltransferase 2 (CDS2)
5. CDP-DG(22:6(4Z,7Z,10Z,13Z,16Z,19Z)/20:4(5Z,8Z,11Z,14Z)) + Glycerol 3-phosphate => PGP(22:6(4Z,7Z,10Z,13Z,16Z,19Z)/20:4(5Z,8Z,11Z,14Z)) + Cytidine monophosphate; catalysed by CDP-diacylglycerol--glycerol-3-phosphate 3-phosphatidyltransferase, mitochondrial (PGS1)

Proteins:
Glycerol-3-phosphate dehydrogenase [NAD(+)], cytoplasmic (GPD1, P21695); 1-Acyl-sn-glycerol-3-phosphate acyltransferase epsilon (AGPAT5, Q9NUQ2); Phosphatidate cytidylyltransferase 2 (CDS2, O95674); CDP-diacylglycerol--glycerol-3-phosphate 3-phosphatidyltransferase, mitochondrial (PGS1, Q32NB8); Phosphatidylglycerophosphatase and protein-tyrosine phosphatase 1 (PTPMT1, Q8WUK0); Cardiolipin synthase (CRLS1, Q9UJA2); Glycerol-3-phosphate acyltransferase

Genes in the diagram:
GPAM

Metabolites:
Arachidonyl-CoA; CDP-DG(18:2(9Z,12Z)/20:5(5Z,8Z,11Z,14Z,17Z)); CDP-DG(22:6(4Z,7Z,10Z,13Z,16Z,19Z)/20:4(5Z,8Z,11Z,14Z)); Coenzyme A; Cytidine monophosphate; Cytidine triphosphate; Dihydroxyacetone phosphate; Docosahexaenoyl-CoA; Glycerol 3-phosphate; Hydrogen Ion; LysoPA(22:6(4Z,7Z,10Z,13Z,16Z,19Z)/0:0); NAD; NADH; PA(22:6(4Z,7Z,10Z,13Z,16Z,19Z)/20:4(5Z,8Z,11Z,14Z)); PG(16:0/16:0); PGP(22:6(4Z,7Z,10Z,13Z,16Z,19Z)/20:4(5Z,8Z,11Z,14Z)); Phosphate; Pyrophosphate; Water

Description:
Cardiolipin (CL) is an important component of the inner mitochondrial membrane where it constitutes about 20% of the total lipid composition. It is essential for the optimal function of numerous enzymes that are involved in mitochondrial energy metabolism (Wikipedia). Cardiolipin biosynthesis occurs mainly in the mitochondria, but there also exists an alternative synthesis route for CDP-diacylglycerol that takes place in the endoplasmic reticulum. This second route may supplement this pathway. All membrane-localized enzymes are coloured dark green in the image. First, dihydroxyacetone phosphate (or glycerone phosphate) from glycolysis is used by the cytosolic enzyme glycerol-3-phosphate dehydrogenase [NAD(+)] to synthesize sn-glycerol 3-phosphate. Second, the mitochondrial outer membrane enzyme glycerol-3-phosphate acyltransferase esterifies an acyl-group to the sn-1 position of sn-glycerol 3-phosphate to form 1-acyl-sn-glycerol 3-phosphate (lysophosphatidic acid or LPA). Third, the enzyme 1-acyl-sn-glycerol-3-phosphate acyltransferase converts LPA into phosphatidic acid (PA or 1,2-diacyl-sn-glycerol 3-phosphate) by esterifying an acyl-group to the sn-2 position of the glycerol backbone. PA is then transferred to the inner mitochondrial membrane to continue cardiolipin synthesis. Fourth, magnesium-dependent phosphatidate cytidylyltransferase catalyzes the conversion of PA into CDP-diacylglycerol. Fifth, CDP-diacylglycerol--glycerol-3-phosphate 3-phosphatidyltransferase synthesizes phosphatidylglycerophosphate (PGP). Sixth, phosphatidylglycerophosphatase and protein-tyrosine phosphatase dephosphorylates PGP to form phosphatidylglycerol (PG). Last, cardiolipin synthase catalyzes the synthesis of cardiolipin by transferring a phosphatidyl group from a second CDP-diacylglycerol to PG. It requires a divalent metal cation cofactor.

References:
PMID 16678169, PMID 21173190, PMID 22409430, PMID 18238778, PMID 16460752, PMID 24549054, PMID 7772607, PMID 14702039, PMID 17974005